Organism: Homo sapiens
Category: Metabolic

Description
A triglyceride (TG, triacylglycerol, TAG, or triacylglyceride) is an ester derived from glycerol and three fatty acids. Triglycerides are the main constituents of body fat in humans and other animals, as well as vegetable fat. They are also present in the blood to enable the bidirectional transference of adipose fat and blood glucose from the liver, and are a major component of human skin oils. (Wikipedia) De novo biosynthesis of triglycerides is also known as the phosphatidic acid pathway, and it is mainly associated with the liver and adipose tissue. All membrane-localized enzymes are coloured dark green in the image. First, dihydroxyacetone phosphate (or glycerone phosphate) from glycolysis is used by the cytosolic enzyme glycerol-3-phosphate dehydrogenase [NAD(+)] to synthesize sn-glycerol 3-phosphate. Second, the mitochondrial outer membrane enzyme glycerol-3-phosphate acyltransferase esterifies an acyl-group to the sn-1 position of sn-glycerol 3-phosphate to form 1-acyl-sn-glycerol 3-phosphate (lysophosphatidic acid or LPA). The next three steps are localized to the endoplasmic reticulum membrane. The enzyme 1-acyl-sn-glycerol-3-phosphate acyltransferase converts LPA into phosphatidic acid (1,2-diacyl-sn-glycerol 3-phosphate) by esterifying an acyl-group to the sn-2 position of the glycerol backbone. Next, magnesium-dependent phosphatidate phosphatase catalyzes the conversion of phosphatidic acid into diacylglycerol. Last, the enzyme diacylglycerol O-acyltransferase synthesizes triacylglycerol from diacylglycerol and a fatty acyl-CoA.

Reactions and transport
1. NADH + Dihydroxyacetone phosphate + Hydrogen Ion => NAD + Glycerol 3-phosphate; catalysed by Glycerol-3-phosphate dehydrogenase [NAD(+)], cytoplasmic (GPD1)
2. Glycerol 3-phosphate + cis-Vaccenoyl-CoA => Coenzyme A + LPA(18:1(11Z)/0:0); catalysed by Glycerol-3-phosphate acyltransferase 1, mitochondrial (GPAM)
3. Linoleoyl-CoA + LPA(18:1(11Z)/0:0) => Coenzyme A + PA(18:1(11Z)/18:2(9Z,12Z)); catalysed by 1-acyl-sn-glycerol-3-phosphate acyltransferase alpha (AGPAT1)
4. Water + PA(18:1(11Z)/18:2(9Z,12Z)) => DG(18:1(11Z)/18:2(9Z,12Z)/0:0) + Phosphate; catalysed by Phosphatidate phosphatase LPIN1 (LPIN1)
5. Docosahexaenoyl-CoA + DG(18:1(11Z)/18:2(9Z,12Z)/0:0) => Coenzyme A + TG(18:1(11Z)/18:2(9Z,12Z)/22:6(4Z,7Z,10Z,13Z,16Z,19Z)); catalysed by Diacylglycerol O-acyltransferase 1 (DGAT1)

Linked pathways
Glycolysis via Dihydroxyacetone phosphate

Proteins
Glycerol-3-phosphate acyltransferase 1, mitochondrial (GPAM, Q9HCL2); Glycerol-3-phosphate dehydrogenase [NAD(+)], cytoplasmic (GPD1, P21695); 1-acyl-sn-glycerol-3-phosphate acyltransferase alpha (AGPAT1, Q99943); Diacylglycerol O-acyltransferase 1 (DGAT1, O75907); Phosphatidate phosphatase LPIN1 (LPIN1, Q14693)

Metabolites
Coenzyme A; DG(18:1(11Z)/18:2(9Z,12Z)/0:0); Dihydroxyacetone phosphate; Docosahexaenoyl-CoA; Glycerol 3-phosphate; Hydrogen Ion; LPA(18:1(11Z)/0:0); Linoleoyl-CoA; NAD; NADH; PA(18:1(11Z)/18:2(9Z,12Z)); Phosphate; TG(18:1(11Z)/18:2(9Z,12Z)/22:6(4Z,7Z,10Z,13Z,16Z,19Z)); Water; cis-Vaccenoyl-CoA

References
PMID 18238778, PMID 21873652, PMID 16214399, PMID 8944226, PMID 24549054, PMID 7772607, PMID 14702039, PMID 17974005

Pathway: De Novo Triacylglycerol Biosynthesis TG(18:1(11Z)/18:2(9Z,12Z)/22:6(4Z,7Z,10Z,13Z,16Z,19Z)) (SMP0021938, PW022813)